blankName (saracardoso/Metabolic_Models): Carnitine shuttle (cytosolic)
Organism: Homo sapiens
56 reactions and 3 genes.

reaction | equation | compartment | EC | gene rule | PMID
MAR02591 | CoA + O-acetylcarnitine => acetyl-CoA + L-carnitine | cytosol | 2.3.1.21 | CPT1A or CPT1C or CPT1B | 14598172, 2351134, 6361812, 8132483 Closed in the default model.
MAR00159 | butyryl-CoA + L-carnitine => CoA + O-butanoylcarnitine | cytosol | 2.3.1.21 | CPT1A or CPT1C or CPT1B | 12133002, 4475632, 5810070 Closed in the default model.
MAR02594 | CoA + O-propanoylcarnitine <=> L-carnitine + propanoyl-CoA | cytosol | 2.3.1.21 | CPT1A or CPT1C or CPT1B | 12133002, 4475632, 5810070
MAR02599 | CoA + malonyl-carnitin <=> L-carnitine + malonyl-CoA | cytosol | 2.3.1.21 | CPT1A or CPT1C or CPT1B | 1735445, 1988962, 2355017, 6361812, 7892212
MAR02602 | CoA + dodecanoylcarnitine <=> lauroyl-CoA + L-carnitine | cytosol | 2.3.1.21 | CPT1A or CPT1C or CPT1B | -
MAR02605 | CoA + tridecanoylcarnitine <=> L-carnitine + tridecanoyl-CoA | cytosol | 2.3.1.21 | CPT1A or CPT1C or CPT1B | -
MAR02611 | (9E)-tetradecenoyl-CoA + L-carnitine <=> CoA + tetradecenoylcarnitine(5) | cytosol | 2.3.1.21 | CPT1A or CPT1C or CPT1B | -
MAR02614 | (7Z)-tetradecenoyl-CoA + L-carnitine <=> CoA + tetradecenoylcarnitine(7) | cytosol | 2.3.1.21 | CPT1A or CPT1C or CPT1B | -
MAR02620 | 5-tetradecenoyl-CoA + L-carnitine <=> CoA + tetradecenoylcarnitine(9) | cytosol | 2.3.1.21 | CPT1A or CPT1C or CPT1B | -
MAR02623 | CoA + pentadecanoylcarnitine <=> L-carnitine + pentadecanoyl-CoA | cytosol | 2.3.1.21 | CPT1A or CPT1C or CPT1B | -
MAR02633 | 7-hexadecenoyl-CoA + L-carnitine <=> CoA + hexadecenoylcarnitine(9) | cytosol | 2.3.1.21 | CPT1A or CPT1C or CPT1B | -
MAR02642 | CoA + heptadecanoylcarnitine <=> heptadecanoyl-CoA + L-carnitine | cytosol | 2.3.1.21 | CPT1A or CPT1C or CPT1B | -
MAR02648 | (10Z)-heptadecenoyl-CoA + L-carnitine <=> CoA + heptadecenoylcarnitine(7) | cytosol | 2.3.1.21 | CPT1A or CPT1C or CPT1B | -
MAR02651 | 9-heptadecenoyl-CoA + L-carnitine <=> CoA + heptadecenoylcarnitine(8) | cytosol | 2.3.1.21 | CPT1A or CPT1C or CPT1B | -
MAR02654 | CoA + stearoylcarnitine <=> L-carnitine + stearoyl-CoA | cytosol | 2.3.1.21 | CPT1A or CPT1C or CPT1B | -
MAR02657 | (13Z)-octadecenoyl-CoA + L-carnitine <=> CoA + octadecenoylcarnitine(5) | cytosol | 2.3.1.21 | CPT1A or CPT1C or CPT1B | -
MAR02660 | CoA + octadecenoylcarnitine(7) <=> cis-vaccenoyl-CoA + L-carnitine | cytosol | 2.3.1.21 | CPT1A or CPT1C or CPT1B | -
MAR02663 | CoA + L-oleoylcarnitine <=> L-carnitine + oleoyl-CoA | cytosol | 2.3.1.21 | CPT1A or CPT1C or CPT1B | 1735445, 1988962, 2355017, 6361812, 7892212
MAR02666 | (9E)-octadecenoyl-CoA + L-carnitine => (9E)-octadecenoylcarnitine + CoA | cytosol | 2.3.1.21 | CPT1A or CPT1C or CPT1B | - Closed in the default model.
MAR02669 | (7Z)-octadecenoyl-CoA + L-carnitine <=> CoA + octadecenoylcarnitine(11) | cytosol | 2.3.1.21 | CPT1A or CPT1C or CPT1B | -
MAR02672 | (6Z,9Z)-octadecadienoyl-CoA + L-carnitine => (6Z,9Z)-octadecadienoylcarnitine + CoA | cytosol | 2.3.1.21 | CPT1A or CPT1C or CPT1B | - Closed in the default model.
MAR02675 | CoA + nonadecanoylcarnitine <=> L-carnitine + nonadecanoyl-CoA | cytosol | 2.3.1.21 | CPT1A or CPT1C or CPT1B | -
MAR02678 | CoA + eicosanoylcarnitine <=> eicosanoyl-CoA + L-carnitine | cytosol | 2.3.1.21 | CPT1A or CPT1C or CPT1B | -
MAR02681 | (13Z)-eicosenoyl-CoA + L-carnitine <=> CoA + eicosenoylcarnitine(7) | cytosol | 2.3.1.21 | CPT1A or CPT1C or CPT1B | -
MAR02684 | (11Z)-eicosenoyl-CoA + L-carnitine <=> CoA + eicosenoylcarnitine(9) | cytosol | 2.3.1.21 | CPT1A or CPT1C or CPT1B | -
MAR02687 | 9-eicosenoyl-CoA + L-carnitine <=> CoA + eicosenoylcarnitine(11) | cytosol | 2.3.1.21 | CPT1A or CPT1C or CPT1B | -
MAR02690 | (8Z,11Z)-eicosadienoyl-CoA + L-carnitine <=> (8Z,11Z)-eicosadienoylcarnitine + CoA | cytosol | 2.3.1.21 | CPT1A or CPT1C or CPT1B | -
MAR02693 | (5Z,8Z,11Z)-eicosatrienoyl-CoA + L-carnitine <=> (5Z,8Z,11Z)-eicosatrienoylcarnitine + CoA | cytosol | 2.3.1.21 | CPT1A or CPT1C or CPT1B | -
MAR02699 | CoA + heneicosanoylcarnitine <=> heneicosanoyl-CoA + L-carnitine | cytosol | 2.3.1.21 | CPT1A or CPT1C or CPT1B | -
MAR02702 | CoA + docosanoylcarnitine <=> docosanoyl-CoA + L-carnitine | cytosol | 2.3.1.21 | CPT1A or CPT1C or CPT1B | -
MAR02705 | (13Z)-docosenoyl-CoA + L-carnitine <=> CoA + docosenoylcarnitine | cytosol | 2.3.1.21 | CPT1A or CPT1C or CPT1B | -
MAR02708 | (11Z)-docosenoyl-CoA + L-carnitine <=> CoA + docosenoylcarnitine(11) | cytosol | 2.3.1.21 | CPT1A or CPT1C or CPT1B | -
MAR02711 | CoA + octadecatrienoylcarnitine <=> L-carnitine + linolenoyl-CoA | cytosol | 2.3.1.21 | CPT1A or CPT1C or CPT1B | -
MAR02714 | (6Z,9Z,12Z,15Z)-octadecatetraenoyl-CoA + L-carnitine <=> (6Z,9Z,12Z,15Z)-octadecatetraenoylcarnitine + CoA | cytosol | 2.3.1.21 | CPT1A or CPT1C or CPT1B | -
MAR02717 | (8Z,11Z,14Z,17Z)-eicosatetraenoyl-CoA + L-carnitine <=> (8Z,11Z,14Z,17Z)-eicosatetraenoylcarnitine + CoA | cytosol | 2.3.1.21 | CPT1A or CPT1C or CPT1B | -
MAR02720 | (5Z,8Z,11Z,14Z,17Z)-eicosapentaenoyl-CoA + L-carnitine <=> (5Z,8Z,11Z,14Z,17Z)-eicosapentaenoylcarnitine + CoA | cytosol | 2.3.1.21 | CPT1A or CPT1C or CPT1B | -
MAR02726 | (7Z,10Z,13Z,16Z,19Z)-docosapentaenoyl-CoA + L-carnitine <=> (7Z,10Z,13Z,16Z,19Z)-docosapentaenoylcarnitine + CoA | cytosol | 2.3.1.21 | CPT1A or CPT1C or CPT1B | -
MAR02730 | (4Z,7Z,10Z,13Z,16Z,19Z)-docosahexaenoyl-CoA + L-carnitine <=> CoA + docosahexaenoylcarnitine | cytosol | 2.3.1.21 | CPT1A or CPT1C or CPT1B | -
MAR02733 | (11Z,14Z,17Z)-eicosatrienoyl-CoA + L-carnitine <=> (11Z,14Z,17Z)-eicosatrienoylcarnitine + CoA | cytosol | 2.3.1.21 | CPT1A or CPT1C or CPT1B | -
MAR02736 | 13,16,19-docosatrienoyl-CoA + L-carnitine <=> 13,16,19-docosatrienoylcarnitine + CoA | cytosol | 2.3.1.21 | CPT1A or CPT1C or CPT1B | -
MAR02739 | 10,13,16,19-docosatetraenoyl-CoA + L-carnitine <=> 10,13,16,19-docosatetraenoylcarnitine + CoA | cytosol | 2.3.1.21 | CPT1A or CPT1C or CPT1B | -
MAR02746 | CoA + gamma-linolenoylcarnitine <=> gamma-linolenoyl-CoA + L-carnitine | cytosol | 2.3.1.21 | CPT1A or CPT1C or CPT1B | -
MAR02752 | CoA + eicosatrienoylcarnitine <=> dihomo-gamma-linolenoyl-CoA + L-carnitine | cytosol | 2.3.1.21 | CPT1A or CPT1C or CPT1B | -
MAR02755 | arachidonyl-carnitine + CoA <=> arachidonyl-CoA + L-carnitine | cytosol | 2.3.1.21 | CPT1A or CPT1C or CPT1B | 1735445, 1988962, 2355017, 6361812, 7892212
MAR02759 | (7Z,10Z,13Z,16Z)-docosatetraenoyl-CoA + L-carnitine <=> CoA + ocosatetraenoylcarnitine | cytosol | 2.3.1.21 | CPT1A or CPT1C or CPT1B | -
MAR02762 | (4Z,7Z,10Z,13Z,16Z)-docosapentaenoyl-CoA + L-carnitine <=> (4Z,7Z,10Z,13Z,16Z)-docosapentaenoylcarnitine + CoA | cytosol | 2.3.1.21 | CPT1A or CPT1C or CPT1B | -
MAR02768 | (11Z,14Z)-eicosadienoyl-CoA + L-carnitine <=> CoA + eicosadienoylcarnitine | cytosol | 2.3.1.21 | CPT1A or CPT1C or CPT1B | -
MAR02771 | (13Z,16Z)-docosadienoyl-CoA + L-carnitine <=> (13Z,16Z)-docosadienoylcarnitine + CoA + H+ | cytosol | 2.3.1.21 | CPT1A or CPT1C or CPT1B | -
MAR02774 | 10,13,16-docosatrienoyl-CoA + L-carnitine <=> 10,13,16-docosatrienoylcarnitine + CoA | cytosol | 2.3.1.21 | CPT1A or CPT1C or CPT1B | -
MAR02877 | 12,15,18,21-tetracosatetraenoyl-CoA + L-carnitine <=> 12,15,18,21-tetracosatetraenoylcarnitine + CoA | cytosol | 2.3.1.21 | CPT1A or CPT1C or CPT1B | -
MAR03032 | CoA + L-octanoylcarnitine <=> L-carnitine + octanoyl-CoA | cytosol | 2.3.1.21 | CPT1A or CPT1C or CPT1B | 1735445, 1988962, 2355017, 6361812, 7892212
MAR03521 | 4(R),8-dimethyl-nonanoyl-CoA + L-carnitine <=> 4,8-dimethylnonanoylcarnitine + CoA | cytosol | - | - | -
MAR02608 | CoA + tetradecanoylcarnitine => L-carnitine + myristoyl-CoA | cytosol | 2.3.1.21 | CPT1A or CPT1C or CPT1B | - Closed in the default model.
MAR02626 | CoA + L-palmitoylcarnitine => L-carnitine + palmitoyl-CoA | cytosol | 2.3.1.21 | CPT1A or CPT1C or CPT1B | 1735445, 1988962, 2355017, 6361812, 7892212, 14517221, 9691089, 11790793, 14711372, 11356169, 9344464 Closed in the default model.
MAR02636 | CoA + palmitoleoyl-carnitine => L-carnitine + palmitoleoyl-CoA | cytosol | 2.3.1.21 | CPT1A or CPT1C or CPT1B | 1735445, 1988962, 2355017, 6361812, 7892212 Closed in the default model.
MAR02742 | CoA + linoleic-carnitine => L-carnitine + linoleoyl-CoA | cytosol | 2.3.1.21 | CPT1A or CPT1C or CPT1B | 1735445, 1988962, 2355017, 6361812, 7892212 Closed in the default model.

Genes: CPT1A, CPT1C, CPT1B